AGORA 1.03 Bacteroides sp. 20_3: Inositol phosphate metabolism
Organism: Bacteroides sp. 20_3
5 reactions and 8 genes.

- H2O + 1D-myo-inositol 1-phosphate(2-) → myo-inositol + phosphate in the cytosol. Myo-Inositol 1-Phosphatase (EC 3.1.3.25), encoded by 469591.4.peg.3486.
- myo-inositol + NAD+ → 2-Inosose + H+ + NADH in the cytosol. inositol 2 dehydrogenase (EC 1.1.1.18), encoded by 469591.4.peg.1814 or 469591.4.peg.1847 or 469591.4.peg.3267 or (469591.4.peg.3462 and 469591.4.peg.3465).
- 2-Inosose → D-2,3-Diketo 4-deoxy-epi-inositol + H2O in the cytosol. 2-Inosose dehydratase (EC 4.2.1.44), encoded by 469591.4.peg.1815 or 469591.4.peg.891.
- H2O + 1D-myo-inositol 3-phosphate(2-) → myo-inositol + phosphate in the cytosol. Myo-Inositol 3-Phosphatase (EC 3.1.3.25), encoded by 469591.4.peg.3486.
- H2O + 1D-myo-inositol 4-phosphate(2-) → myo-inositol + phosphate in the cytosol. Myo-Inositol 4-Phosphatase (EC 3.1.3.25), encoded by 469591.4.peg.3486.

Genes: 469591.4.peg.1815, 469591.4.peg.891, 469591.4.peg.1814, 469591.4.peg.1847, 469591.4.peg.3267, 469591.4.peg.3462, 469591.4.peg.3465, 469591.4.peg.3486